Penicillium nalgiovense (RamanLab/Metabolic-Modelling-of-the-ISS-Microbiome): Amino sugar and nucleotide sugar metabolism
Organism: Penicillium nalgiovense
10 reactions and 13 genes.
The model file names no subsystems; reactions are grouped by the subsystem or pathway that their identifiers have in BiGG, VMH, KEGG or MetaCyc, so a group may be only a fragment of its pathway.

reaction | equation | compartment | EC | gene rule | PMID
rxn00016_e0: chitobiose N-acetylglucosaminohydrolase | Chitobiose + H2O → 2 N-Acetyl-D-glucosamine | extracellular space | 3.2.1.52 | PENNAL_c0010G09688 | -
rxn00016_c0: chitobiose N-acetylglucosaminohydrolase | Chitobiose + H2O → 2 N-Acetyl-D-glucosamine | cytosol | 3.2.1.52 | PENNAL_c0001G09554 | -
rxn00892_c0: ATP:N-acetyl-D-glucosamine 6-phosphotransferase | ATP + N-Acetyl-D-glucosamine → ADP + N-Acetyl-D-glucosamine 6-phosphate | cytosol | 2.7.1.59 | PENNAL_c0002G08929 | -
rxn01483_c0: Acetyl-CoA:D-glucosamine-6-phosphate N-acetyltransferase | Acetyl-CoA + D-Glucosamine phosphate ⇌ CoA + N-Acetyl-D-glucosamine 6-phosphate | cytosol | 2.3.1.4 | PENNAL_c0027G08474 | -
rxn01484_c0: N-Acetyl-D-glucosamine-6-phosphate amidohydrolase | H2O + N-Acetyl-D-glucosamine 6-phosphate → Acetate + D-Glucosamine phosphate | cytosol | 3.5.1.25 | PENNAL_c0001G02757 | -
rxn00552_c0: D-glucosamine-6-phosphate aminohydrolase (ketol isomerizing) | D-Glucosamine phosphate + H2O → D-fructose-6-phosphate + NH3 | cytosol | 3.5.99.6 | PENNAL_c0001G02159 | -
rxn01505_c0: N-Acetyl-D-glucosamine 1-phosphate 1,6-phosphomutase | N-Acetyl-D-glucosamine1-phosphate ⇌ N-Acetyl-D-glucosamine 6-phosphate | cytosol | 5.4.2.3 | PENNAL_c0002G02428 | -
rxn00891_c0: N-Acetyl-D-glucosamine amidohydrolase | H2O + N-Acetyl-D-glucosamine → Acetate + GLUM | cytosol | 3.5.1.33 | PENNAL_c0067G11342 | -
rxn01439_c0: ATP:D-glucosamine 6-phosphotransferase | ATP + GLUM → ADP + D-Glucosamine phosphate | cytosol | 2.7.1.1, 2.7.1.8 | PENNAL_c0001G07708 and PENNAL_c0006G04782 and PENNAL_c0022G06692 and PENNAL_c0004G02923 | -
rxn00293_c0: UTP:N-acetyl-alpha-D-glucosamine-1-phosphate uridylyltransferase | N-Acetyl-D-glucosamine1-phosphate + UTP ⇌ PPi + UDP-N-acetylglucosamine | cytosol | 2.7.7.23 | PENNAL_c0082G03242 | -

Genes: PENNAL_c0002G08929, PENNAL_c0010G09688, PENNAL_c0001G09554, PENNAL_c0027G08474, PENNAL_c0067G11342, PENNAL_c0001G02757, PENNAL_c0082G03242, PENNAL_c0001G02159, PENNAL_c0001G07708, PENNAL_c0006G04782, PENNAL_c0022G06692, PENNAL_c0004G02923, PENNAL_c0002G02428